# Cardiolipin Biosynthesis CL(i-14:0/15:0/16:0/20:0) (SMP0232975, PW234720)

Organism: Homo sapiens
Category: Metabolite Pathway / Metabolic

## Summary
Cardiolipin (CL) is an important component of the inner mitochondrial membrane where it constitutes about 20% of the total lipid composition. It is essential for the optimal function of numerous enzymes that are involved in mitochondrial energy metabolism (Wikipedia). Cardiolipin biosynthesis occurs mainly in the mitochondria, but there also exists an alternative synthesis route for CDP-diacylglycerol that takes place in the endoplasmic reticulum. This second route may supplement this pathway. All membrane-localized enzymes are coloured dark green in the image. First, dihydroxyacetone phosphate (or glycerone phosphate) from glycolysis is used by the cytosolic enzyme glycerol-3-phosphate dehydrogenase [NAD(+)] to synthesize sn-glycerol 3-phosphate. Second, the mitochondrial outer membrane enzyme glycerol-3-phosphate acyltransferase esterifies an acyl-group to the sn-1 position of sn-glycerol 3-phosphate to form 1-acyl-sn-glycerol 3-phosphate (lysophosphatidic acid or LPA). Third, the enzyme 1-acyl-sn-glycerol-3-phosphate acyltransferase converts LPA into phosphatidic acid (PA or 1,2-diacyl-sn-glycerol 3-phosphate) by esterifying an acyl-group to the sn-2 position of the glycerol backbone. PA is then transferred to the inner mitochondrial membrane to continue cardiolipin synthesis. Fourth, magnesium-dependent phosphatidate cytidylyltransferase catalyzes the conversion of PA into CDP-diacylglycerol. Fifth, CDP-diacylglycerol--glycerol-3-phosphate 3-phosphatidyltransferase synthesizes phosphatidylglycerophosphate (PGP). Sixth, phosphatidylglycerophosphatase and protein-tyrosine phosphatase dephosphorylates PGP to form phosphatidylglycerol (PG). Last, cardiolipin synthase catalyzes the synthesis of cardiolipin by transferring a phosphatidyl group from a second CDP-diacylglycerol to PG. It requires a divalent metal cation cofactor.

## Reactions among these elements
1. Dihydroxyacetone phosphate + NADH => Glycerol 3-phosphate + NAD; catalyst: Glycerol-3-phosphate dehydrogenase [NAD(+)], cytoplasmic (GPD1)
2. Isotetradecanoyl-CoA + Glycerol 3-phosphate => Coenzyme A + LysoPA(i-14:0/0:0); catalyst: Glycerol-3-phosphate acyltransferase (GPAM)

## Proteins
Glycerol-3-phosphate dehydrogenase [NAD(+)], cytoplasmic (GPD1, P21695); 1-Acyl-sn-glycerol-3-phosphate acyltransferase epsilon (AGPAT5, Q9NUQ2); Phosphatidate cytidylyltransferase 2 (CDS2, O95674); CDP-diacylglycerol--glycerol-3-phosphate 3-phosphatidyltransferase, mitochondrial (PGS1, Q32NB8); Phosphatidylglycerophosphatase and protein-tyrosine phosphatase 1 (PTPMT1, Q8WUK0); Cardiolipin synthase (CRLS1, Q9UJA2); Glycerol-3-phosphate acyltransferase

## Genes in the diagram
GPAM

## Metabolites
CDP-DG(16:0/20:0); Coenzyme A; Cytidine monophosphate; Cytidine triphosphate; Dihydroxyacetone phosphate; Glycerol 3-phosphate; Hydrogen Ion; Isotetradecanoyl-CoA; LysoPA(i-14:0/0:0); NAD; NADH; Pentadecanoyl-CoA; PG(16:0/16:0); Phosphate; Pyrophosphate; Water

## References
PMID 16678169, PMID 21173190, PMID 22409430, PMID 18238778, PMID 16460752, PMID 24549054, PMID 7772607, PMID 14702039, PMID 17974005